AGORA2 Escherichia coli S17: Bile acid metabolism
Organism: Escherichia coli S17
3 reactions.

reaction | equation | compartment | EC | gene rule | PMID
7-alpha-hydroxysteroid dehydrogenase | Cholate + NAD+ ⇌ 3alpha,12alpha-Dihydroxy-7-oxo-5beta-cholanate + H+ + NADH | cytosol | - | - | -
7-alpha hydroxysteroid dehydrogenase, NAD+ dependent, cholate specific, periplasmatic | Cholate [periplasm] + NAD+ [cytosol] ⇌ 3alpha,12alpha-Dihydroxy-7-oxo-5beta-cholanate [periplasm] + H+ [cytosol] + NADH [cytosol] | several | - | - | -
7-alpha hydroxysteroid dehydrogenase, NAD+ dependent, chenodeoxycholate specific, periplasmatic | chenodeoxycholate [periplasm] + NAD+ [cytosol] ⇌ 7-Dehydrochenodeoxycholate [periplasm] + H+ [cytosol] + NADH [cytosol] | several | - | - | -